AGORA2 Campylobacter jejuni subsp jejuni CG8421: Pyruvate metabolism
Organism: Campylobacter jejuni subsp jejuni CG8421
13 reactions and 18 genes.

1. Acetyl-CoA:carbon-dioxide ligase (ADP-forming) (ACCOACL), EC 6.4.1.2
   Acetyl-CoA + Carboxybiotin-carboxyl-carrier protein -> Holocarboxylase (biotin covalent bound to Lys residue of apoC) + Malonyl-CoA  (cytosol)
   Genes: CJ8421_RS02205 and CJ8421_RS00655

2. acetate kinase (ACKr), EC 2.7.2.1
   Acetate + ATP <-> Acetyl phosphate + ADP  (cytosol)
   Genes: CJ8421_RS03370 or WP_002860013.1

3. phosphotransacetylase (PTAr), EC 2.3.1.8
   Acetyl-CoA + hydrogenphosphate <-> Acetyl phosphate + Coenzyme A  (cytosol)
   Genes: WP_002865649.1 or CJ8421_RS03365

4. (R)-Acetoin racemase (ACTNR)
   (R)-Acetoin <-> (S)-Acetoin  (cytosol)
   Genes: CJ8421_RS02235 or WP_002859889.1

5. (S)-alpha-hydroxyglutarate dehydrogenase (AHGDH)
   Nicotinamide adenine dinucleotide + (S)-2-Hydroxyglutarate <-> 2-Oxoglutarate + proton + Nicotinamide adenine dinucleotide - reduced  (cytosol)
   Genes: WP_038400504.1

6. alcohol dehydrogenase (glycerol) (ALCD19), EC 1.1.1.1
   D-Glyceraldehyde + proton + Nicotinamide adenine dinucleotide - reduced <-> Glycerol + Nicotinamide adenine dinucleotide  (cytosol)
   Genes: CJ8421_RS07635 or WP_038400695.1 or WP_002860799.1

7. D-Lactate Dehydrogenase (LDH_D), EC 1.1.1.28
   D-lactate + Nicotinamide adenine dinucleotide <-> proton + Nicotinamide adenine dinucleotide - reduced + Pyruvate  (cytosol)

8. 2-aceto-2-hydroxybutanoate synthase (ACHBS), EC 2.2.1.6
   2-Oxobutanoate + proton + Pyruvate -> (S)-2-Aceto-2-hydroxybutanoate + Carbon dioxide  (cytosol)
   Genes: WP_002887659.1

9. Pyruvate-flavodoxin oxidoreductase (EC 1.2.7.-) (POR4), EC 1.2.7.1
   Acetyl-CoA + Carbon dioxide + Reduced ferredoxin <-> Coenzyme A + Oxidized ferredoxin + proton + Pyruvate  (cytosol)
   Genes: CJ8421_RS07285 or WP_002851382.1

10. L-Lactate dehydrogenase, irreversible (L_LACD)
   2 Ferricytochrome c + L-lactate -> 2 Ferrocytochrome C + 2 proton + Pyruvate  (cytosol)
   Genes: WP_002860250.1 or CJ8421_RS05795

11. L-Lactate dehydrogenase (ubiquinone) (L_LACD2), EC 1.1.2.3
   L-lactate + Ubiquinone-8 -> Pyruvate + Ubiquinol-8  (cytosol)
   Genes: WP_002860250.1 or CJ8421_RS05795

12. L-Lactate dehydrogenase (menaquinone) (L_LACD3), EC 1.1.2.3
   L-lactate + Menaquinone 8 -> Menaquinol 8 + Pyruvate  (cytosol)
   Genes: WP_002860250.1 or CJ8421_RS05795

13. Malic Enzyme (NADP) (ME2), EC 1.1.1.40
   L-malate + Nicotinamide adenine dinucleotide phosphate -> Carbon dioxide + Nicotinamide adenine dinucleotide phosphate - reduced + Pyruvate  (cytosol)
   Genes: CJ8421_RS06400

Genes: CJ8421_RS02205, CJ8421_RS00655, WP_002887659.1, CJ8421_RS03370, WP_002860013.1, CJ8421_RS02235, WP_002859889.1, WP_038400504.1, CJ8421_RS07635, WP_038400695.1, WP_002860799.1, WP_002860250.1, CJ8421_RS05795, CJ8421_RS06400, CJ8421_RS07285, WP_002851382.1, WP_002865649.1, CJ8421_RS03365